One subsystem of Path2Models BMID000000141364, a genome-scale metabolic model of Corynebacterium diphtheriae (strain 31A): 3 reactions and 1 gene.
The model assigns no subsystems; reactions are grouped by the KEGG pathway of their KEGG reaction, so a group may be only a fragment of its pathway. Arrows are two-way because the pipeline did not curate directions.

reaction | equation | compartment | EC | gene rule | PMID
acrylamide hydro-lyase | H2O + acrylonitrile ⇌ acrylamide | intracellular | 4.2.1.66, 4.2.1.84 | - | -
R05551 | H2O + acrylamide ⇌ acrylate + NH4(+) | intracellular | 3.5.1.4, 3.5.1.49 | MetaCyc_GH9X_2326_MONOMER | -
Acrylonitrile aminohydrolase | H(+) + 2 H2O + acrylonitrile ⇌ H(+) + acrylate + NH4(+) | intracellular | 3.5.5.1, 3.5.5.5, 3.5.5.7 | - | -

Subsystem: Styrene degradation